Benzoate degradation in Fusobacterium varium ATCC 27725
Subsystem of 469618.10 (emmamglass/Bacterial_Pathogens_GENRE_Database), a genome-scale metabolic model of Fusobacterium varium ATCC 27725. It holds 5 reactions and 6 genes.
The model file names no subsystems; reactions are grouped by the subsystem or pathway that their identifiers have in BiGG, VMH, KEGG or MetaCyc, so a group may be only a fragment of its pathway.
Gene identifiers with a prefix, such as fva:FV113G1_11870, appear to be sequence matches in KEGG and can belong to other species.

- NADPH + H+ + Acetoacetyl-CoA <-> (S)-3-Hydroxybutyryl-CoA + NADP in the cytosol. (S)-3-Hydroxybutanoyl-CoA:NADP+ oxidoreductase (EC 1.1.1.157), encoded by fva:FV113G1_11870 or fva:FV113G1_31100.
- Glutaconyl-1-CoA + H+ -> CO2 + Crotonyl-CoA in the cytosol. Glutaconyl Coenzyme A Decarboxylase (EC 4.1.1.70, 7.2.4.e), encoded by fnf:BSQ88_06950.
- 4-Hydroxybenzoyl-CoA + AH2 <-> H2O + Benzoyl-CoA + A in the cytosol. Benzoyl-Coa:Acceptor Oxidoreductase (EC 1.3.7.9), encoded by mag:amb2019.
- 4-Carboxymuconolactone + H+ -> CO2 + 3-oxoadipate-enol-lactone in the cytosol. 4-Carboxymuconolactone carboxy-lyase (EC 4.1.1.44), encoded by vbc:C5Q97_18630.
- 3-oxoadipate-enol-lactone + H2O <-> 3-Oxoadipate + H+ in the cytosol. 4-Carboxymethylbut-3-en-4-olide enol-lactonohydrolase (EC 3.1.1.24), encoded by mett:CIT01_04380.

Genes: mett:CIT01_04380, fva:FV113G1_11870, fva:FV113G1_31100, fnf:BSQ88_06950, mag:amb2019, vbc:C5Q97_18630